73030.0 (lanl/friendlyNets): Reactions with no subsystem (part 1 of 2)
Organism: Dechloromonas agitata
252 reactions and 213 genes.

reaction | equation | compartment | EC | gene rule | PMID
FACOAL160(ISO) | fa6 + ATP + CoA => AMP + fa6coa + PPi | cytosol | 6.2.1.3 | MBF1165976.1 or MBF1163748.1 or MBF1166250.1 | -
7-methyl-trans-oct-2-enoyl-ACP:NAD+ oxidoreductase (A-specific) | NADH + 7-methyl-trans-oct-2-enoyl-ACP + H+ => NAD + 7-methyl-octanoyl-ACP | cytosol | 1.3.1.0 | MBF1166368.1 or MBF1165802.1 | -
[Acyl-carrier-protein] acetyltransferase | Myristoyl-ACP + CoA <=> Myristoyl-CoA + ACP | cytosol | - | MBF1165642.1 | -
stearyl-ACP:[acyl-carrier-protein] transferase | Octodecanoyl-ACP + CoA + H+ <=> strcoa + ACP | cytosol | 2.3.1.3 | MBF1165642.1 | -
acyl-[acyl-carrier-protein] synthetase  (n-C16:1) | hexadecenoate + ATP + ACP => Hexadecenoyl-ACP + PPi + AMP + 2 H+ | cytosol | 6.2.1.20 | MBF1163604.1 or MBF1165640.1 or MBF1164824.1 or MBF1163603.1 or MBF1165332.1 or MBF1166164.1 or MBF1163539.1 | -
palmitate-[acyl-carrier-protein] ligase | ATP + Palmitate + ACP => Palmitoyl-ACP + PPi + AMP + 2 H+ | cytosol | 6.2.1.20 | MBF1166164.1 or MBF1163539.1 | -
glycerol-3-phosphate acyltransferase (C16:0) | 2 H+ + Glycerol-3-phosphate + Palmitoyl-ACP => 1-hexadecanoyl-sn-glycerol 3-phosphate + ACP | cytosol | 2.3.1.15 | MBF1163604.1 or MBF1165640.1 or MBF1164824.1 or MBF1163603.1 or MBF1165332.1 | -
acyl-[acyl-carrier-protein] synthetase  (n-C8:0) | octanoate + ATP + ACP => Octanoyl-ACP + PPi + AMP + H+ | cytosol | 6.2.1.20, 6.2.1.47 | MBF1166164.1 or MBF1163539.1 | -
laurate-[acyl-carrier-protein] ligase | ddca + ATP + ACP => PPi + AMP + H+ + Dodecanoyl-ACP | cytosol | 6.2.1.20 | MBF1163604.1 or MBF1165640.1 or MBF1164824.1 or MBF1163603.1 or MBF1165332.1 or MBF1166164.1 or MBF1163539.1 | -
glycerol-3-phosphate acyltransferase (C12:0) | Glycerol-3-phosphate + Dodecanoyl-ACP => 1-dodecanoyl-sn-glycerol 3-phosphate + ACP | cytosol | 2.3.1.15 | MBF1163604.1 or MBF1165640.1 or MBF1164824.1 or MBF1163603.1 or MBF1165332.1 | -
acyl-[acyl-carrier-protein] synthetase  (n-C14:1) | ATP + ACP + tetradecenoate => PPi + AMP + 2 H+ + Tetradecenoyl-ACP | cytosol | 6.2.1.20 | MBF1163604.1 or MBF1165640.1 or MBF1164824.1 or MBF1163603.1 or MBF1165332.1 | -
glycerol-3-phosphate acyltransferase (C14:1) | Tetradecenoyl-ACP + 2 H+ + Glycerol-3-phosphate => 1-tetradec-7-enoyl-sn-glycerol 3-phosphate + ACP | cytosol | 2.3.1.15 | MBF1163604.1 or MBF1165640.1 or MBF1164824.1 or MBF1163603.1 or MBF1165332.1 | -
biomass | 0.00280616 Siroheme + 0.00280616 Mn2+ + 0.00280616 Pyridoxal phosphate + 0.0250106 core oligosaccharide lipid A + 0.00280616 Ca2+ + 0.0311453 Stearoylcardiolipin (B. subtilis) + 0.00280616 Cl- + 0.00280616 Calomide + 0.00280616 Tetrahydrofolate + 0.00280616 Ubiquinone-8 + 0.00280616 Heme + 0.00280616 Fe2+ + 0.0250106 Peptidoglycan polymer (n subunits) + 0.00280616 Menaquinone 8 + 0.00280616 Riboflavin + 0.00280616 NAD + 40.1102 ATP + 0.219088 L-Glutamate + 0.0908319 UTP + 0.00280616 FMN + 0.00280616 Spermidine + 0.00280616 CoA + 0.0311453 phosphatidylethanolamine dioctadecanoyl + 0.0311453 Phosphatidylglycerol dioctadecanoyl + 0.00280616 Sulfate + 0.427934 L-Alanine + DNA replication + 0.00280616 Zn2+ + 0.211073 L-Threonine + 0.00280616 10-Formyltetrahydrofolate + 0.00280616 BIOT + 0.00280616 ACP + 0.246697 L-Arginine + 0.00280616 S-Adenosyl-L-methionine + 0.0157642 TTP + Protein biosynthesis + 0.135407 GTP + 0.375389 L-Leucine + 0.00280616 GSH + 0.00280616 Co2+ + 0.00280616 Cu2+ + 0.200831 L-Aspartate + 0.184355 L-Proline + 0.0841036 CTP + 0.00280616 2-Demethylmenaquinone 8 + 0.241799 L-Isoleucine + 0.219088 L-Glutamine + 0.00280616 NADP + 0.00280616 5-Methyltetrahydrofolate + 0.50987 Glycine + 0.154519 L-Phenylalanine + RNA transcription + 0.00280616 Putrescine + 0.0162769 dCTP + 0.200831 L-Asparagine + 0.127801 L-Methionine + 0.00280616 UDP-N-acetylglucosamine + 0.0157642 dATP + 0.352233 L-Valine + 0.0250106 Bactoprenyl diphosphate + 0.120677 L-Tyrosine + 0.0472019 L-Tryptophan + 0.0162769 dGTP + 0.00280616 fe3 + 0.0761465 L-Cysteine + 0.00280616 TPP + 0.0792636 L-Histidine + 35.5403 H2O + 0.00280616 FAD + 0.179456 L-Serine + 0.00280616 K+ + 0.285438 L-Lysine + 0.00280616 Mg => 0.00280616 apo-ACP + Biomass + 40 ADP + 40 H+ + 0.4846 PPi + 39.9972 Phosphate + 0.00280616 Dimethylbenzimidazole + 0.0250106 Peptidoglycan polymer (n-1 subunits) + 0.00280616 Cobinamide | cytosol | - | - | -
Peptidoglycan subunit synthesis | Peptidoglycan polymer (n-1 subunits) + Undecaprenyl-diphospho-N-acetylmuramoyl--N-acetylglucosamine-L-ala-D-glu-meso-2-6-diaminopimeloyl-D-ala-D-ala <=> Bactoprenyl diphosphate + Peptidoglycan polymer (n subunits) | cytosol | - | MBF1163685.1 | -
DNA replication | => DNA replication | cytosol | - | (MBF1163696.1 and (MBF1165452.1 or MBF1165687.1 or MBF1163723.1) and MBF1166438.1 and MBF1165438.1 and MBF1163694.1 and MBF1163427.1 and MBF1163846.1 and MBF1165464.1 and MBF1165437.1 and MBF1163695.1 and MBF1164249.1 and (MBF1165914.1 or MBF1166509.1) and MBF1165823.1) or MBF1165179.1 or MBF1164808.1 or MBF1163949.1 or MBF1165834.1 | -
2-acyl-glycerophospho-glycerol acyltransferase (n-C18:1) | octadecenoate + 2-Acyl-sn-glycero-3-phosphoglycerol octadec-11-enoyl + ATP => Phosphatidylglycerol dioctadec-11-enoyl + PPi + AMP + H+ | cytosol | 2.3.1.40 | MBF1166164.1 or MBF1163539.1 | -
aminopeptidase | gly-asp-L + H2O <=> L-Aspartate + Glycine | cytosol | 3.4.13.18 | MBF1164231.1 or MBF1165178.1 or MBF1163928.1 | -
Gly-Phe aminopeptidase | Gly-Phe + H2O <=> L-Phenylalanine + Glycine | cytosol | 3.4.11.2 | MBF1164231.1 or MBF1165178.1 or MBF1163928.1 | -
aminopeptidase | L-alanylglycine + H2O <=> L-Alanine + Glycine | cytosol | 3.4.13.18 | MBF1164231.1 or MBF1165178.1 or MBF1163928.1 | -
Gly-Try aminopeptidase | Gly-Tyr + H2O <=> L-Tyrosine + Glycine | cytosol | 3.4.11.2 | MBF1164231.1 or MBF1165178.1 or MBF1163928.1 | -
aminopeptidase | Gly-Gln + H2O <=> Glycine + L-Glutamine | cytosol | 3.4.13.18 | MBF1164231.1 or MBF1165178.1 or MBF1163928.1 | -
Gly-Cys aminopeptidase | Gly-Cys + H2O <=> Glycine + L-Cysteine | cytosol | 3.4.11.2 | MBF1164231.1 or MBF1165178.1 or MBF1163928.1 | -
methionyl aminopeptidase | gly-glu-L + H2O <=> L-Glutamate + Glycine | cytosol | - | MBF1164231.1 or MBF1165178.1 or MBF1163928.1 | -
10-Formyltetrahydrofolate:L-glutamate ligase (ADP-forming) | 10-Formyltetrahydrofolate + ATP + L-Glutamate => 10-Formyl-THF-L-glutamate + ADP + Phosphate + H+ | cytosol | 6.3.2.12, 6.3.2.17 | (MBF1166057.1 or MBF1164351.1) and (MBF1166057.1 or MBF1164351.1) | -
methionyl aminopeptidase | ala-L-glu-L + H2O <=> L-Glutamate + L-Alanine | cytosol | - | MBF1164231.1 or MBF1165178.1 or MBF1163928.1 | -
gamma-glutamyltranspeptidase family protein | L-Glutamate + H+ + L-3-Cyanoalanine => gamma-Glutamyl-3-aminopropiononitrile + H2O + CO2 | cytosol | 2.3.2.2 | MBF1163960.1 | -
methionyl aminopeptidase | ala-L-Thr-L + H2O <=> L-Threonine + L-Alanine | cytosol | - | MBF1164231.1 or MBF1165178.1 or MBF1163928.1 | -
aminopeptidase | Ala-Gln + H2O <=> L-Alanine + L-Glutamine | cytosol | 3.4.13.18 | MBF1164231.1 or MBF1165178.1 or MBF1163928.1 | -
aminopeptidase | ala-L-asp-L + H2O <=> L-Alanine + L-Aspartate | cytosol | 3.4.13.18 | MBF1164231.1 or MBF1165178.1 or MBF1163928.1 | -
aminopeptidase | Ala-His + H2O <=> L-Alanine + L-Histidine | cytosol | 3.4.13.18 | MBF1164231.1 or MBF1165178.1 or MBF1163928.1 | -
methionyl aminopeptidase | met-L-ala-L + H2O + H+ <=> L-Alanine + L-Methionine | cytosol | - | MBF1164231.1 or MBF1165178.1 or MBF1163928.1 | -
UDP-N-acetylmuramate-alanine ligase | ATP + L-Alanine + UDP-MurNAc => H2O + ADP + Phosphate + UDP-N-acetylmuramoyl-L-alanine | cytosol | - | - | -
aminopeptidase | Gly-Met + H2O <=> Glycine + L-Methionine | cytosol | 3.4.13.18 | MBF1164231.1 or MBF1165178.1 or MBF1163928.1 | -
Gly-Leu aminopeptidase | Gly-Leu + H2O <=> Glycine + L-Leucine | cytosol | 3.4.11.2 | MBF1164231.1 or MBF1165178.1 or MBF1163928.1 | -
methionyl aminopeptidase | gly-asn-L + H2O <=> Glycine + L-Asparagine | cytosol | - | MBF1164231.1 or MBF1165178.1 or MBF1163928.1 | -
Sulfate adenyltransferase | GTP + Sulfate + H2O + ATP => GDP + APS + Phosphate + PPi + H+ | cytosol | - | MBF1164690.1 | -
O-Succinylbenzoyl-CoA 1,4-dihydroxy-2-naphthoate-lyase | Succinylbenzoyl-CoA => 1-4-Dihydroxy-2-naphthoate + CoA | cytosol | 4.1.3.36 | MBF1165144.1 | -
1-tetradecanoyl-sn-glycerol 3-phosphate O-acyltransferase (n-C14:0) | 1-tetradecanoyl-sn-glycerol 3-phosphate + H+ + Myristoyl-ACP => 1,2-ditetradecanoyl-sn-glycerol 3-phosphate + ACP | cytosol | 2.3.1.51 | MBF1166017.1 | -
CDP-diacylglycerol synthetase (n-C14:0) | CTP + 1,2-ditetradecanoyl-sn-glycerol 3-phosphate => PPi + H+ + CDP-1,2-ditetradecanoylglycerol | cytosol | 2.7.7.41 | MBF1164238.1 | -
Phosphatidylserine syntase (n-C14:0) | CDP-1,2-ditetradecanoylglycerol + L-Serine => phosphatidylserine ditetradecanoyl + CMP + 2 H+ | cytosol | 2.7.8.8 | MBF1166102.1 or MBF1165457.1 | -
Phosphatidylserine decarboxylase (n-C14:0) | 2 H+ + phosphatidylserine ditetradecanoyl => phosphatidylethanolamine ditetradecanoyl + CO2 | cytosol | 4.1.1.65 | MBF1165487.1 | -
Phosphatidylglycerol synthase (n-C14:0) | Glycerol-3-phosphate + CDP-1,2-ditetradecanoylglycerol <=> CMP + Phosphatidylglycerophosphate ditetradecanoyl | cytosol | 2.7.8.5 | MBF1165979.1 | -
phosphatidylglycerol phosphate phosphatase (n-C14:0) | Phosphatidylglycerophosphate ditetradecanoyl + H2O => Phosphatidylglycerol ditetradecanoyl + Phosphate + H+ | cytosol | 3.1.3.27 | MBF1164830.1 | -
15-methyl-trans-hexa-dec-2-enoyl-ACP:NAD+ oxidoreductase (A-specific) | 15-methyl-trans-hexa-dec-2-enoyl-ACP + NADH + H+ => 15-methyl-hexa-decanoyl-ACP + NAD | cytosol | 1.3.1.0 | MBF1166368.1 or MBF1165802.1 | -
2-acyl-glycerophospho-ethanolamine acyltransferase (n-C14:1) | tetradecenoate + 2-Acyl-sn-glycero-3-phosphoethanolamine tetradec-7-enoyl + ATP => phosphatidylethanolamine ditetradec-7-enoyl + PPi + AMP + H+ | cytosol | 2.3.1.40 | MBF1166164.1 or MBF1163539.1 | -
Methyltransferase | Tetrahydropteroyltri-L-glutamate + S-Adenosyl-L-methionine => 5-Methyltetrahydropteroyltri-L-glutamate + S-Adenosyl-homocysteine + H+ | cytosol | 2.1.1.- | MBF1165351.1 | -
Cobalt-precorrin-2 C(20)-methyltransferase | S-Adenosyl-L-methionine + 2 H+ + Cobalt-precorrin 2 <=> S-Adenosyl-homocysteine + Cobalt-precorrin 3 | cytosol | 2.1.1.151 | MBF1163609.1 | -
diacylglycerol kinase (n-C14:1) | 1,2-Diacyl-sn-glycerol ditetradec-7-enoyl + ATP => 1,2-ditetradec-7-enoyl-sn-glycerol 3-phosphate + ADP | cytosol | 2.7.1.107 | MBF1165663.1 or MBF1164521.1 | -
CDP-diacylglycerol synthetase (n-C14:1) | CTP + 1,2-ditetradec-7-enoyl-sn-glycerol 3-phosphate => CDP-1,2-ditetradec-7-enoylglycerol + PPi + H+ | cytosol | 2.7.7.41 | MBF1164238.1 | -
Phosphatidylglycerol synthase (n-C14:1) | Glycerol-3-phosphate + CDP-1,2-ditetradec-7-enoylglycerol <=> CMP + Phosphatidylglycerophosphate ditetradec-7-enoyl | cytosol | 2.7.8.5 | MBF1165979.1 | -
phosphatidylglycerol phosphate phosphatase (n-C14:1) | Phosphatidylglycerophosphate ditetradec-7-enoyl + H2O => Phosphatidylglycerol ditetradec-7-enoyl + Phosphate + H+ | cytosol | 3.1.3.27 | MBF1164830.1 | -
Phosphatidylserine syntase (n-C14:1) | L-Serine + CDP-1,2-ditetradec-7-enoylglycerol => CMP + 2 H+ + phosphatidylserine ditetradec-7-enoyl | cytosol | 2.7.8.8 | MBF1166102.1 or MBF1165457.1 | -
Phosphatidylserine decarboxylase (n-C14:1) | phosphatidylserine ditetradec-7-enoyl + 2 H+ => CO2 + phosphatidylethanolamine ditetradec-7-enoyl | cytosol | 4.1.1.65 | MBF1165487.1 | -
anteisoheptadecanoyl-Diacylglycerol kinase | 1,2-Dianteisoheptadecanoyl-sn-glycerol + ATP <=> 1,2-dianteisoheptadecanoyl-sn-glycerol 3-phosphate + ADP | cytosol | 2.7.1.107 | MBF1165663.1 or MBF1164521.1 | -
anteisoheptadecanoyl-phosphatidate cytidylyltransferase | CTP + 1,2-dianteisoheptadecanoyl-sn-glycerol 3-phosphate => PPi + H+ + CDP-1,2-dianteisoheptadecanoylglycerol | cytosol | 2.7.7.41 | MBF1164238.1 | -
anteisoheptadecanoyl-CDPdiacylglycerol-serine O-phosphatidyltransferase | CDP-1,2-dianteisoheptadecanoylglycerol + L-Serine => Dianteisoheptadecanoylphosphatidylserine + CMP + 2 H+ | cytosol | 2.7.8.8 | MBF1166102.1 or MBF1165457.1 | -
anteisoheptadecanoyl-phosphatidylserine decarboxylase | 2 H+ + Dianteisoheptadecanoylphosphatidylserine => Dianteisoheptadecanoylphosphatidylethanolamine + CO2 | cytosol | 4.1.1.65 | MBF1165487.1 | -
anteisoheptadecanoyl-CDPdiacylglycerol:sn-glycerol-3-phosphate 3-phosphatidyltransferase | Glycerol-3-phosphate + CDP-1,2-dianteisoheptadecanoylglycerol <=> CMP + Dianteisoheptadecanoylphosphatidylglycerophosphate | cytosol | 2.7.8.5 | MBF1165979.1 | -
anteisoheptadecanoyl-Phosphatidylglycerophosphate phosphohydrolase | Dianteisoheptadecanoylphosphatidylglycerophosphate + H2O => Dianteisoheptadecanoylphosphatidylglycerol + Phosphate + H+ | cytosol | 3.1.3.27 | MBF1164830.1 | -
6-methyl-trans-oct-2-enoyl-ACP:NAD+ oxidoreductase (A-specific) | 6-methyl-trans-oct-2-enoyl-ACP + NADH + H+ => 6-methyl-octanoyl-ACP + NAD | cytosol | 1.3.1.0 | MBF1166368.1 or MBF1165802.1 | -
Glycerophosphodiester phosphodiesterase (Glycerophosphoglycerol) | Glycerophosphoglycerol + H2O => Glycerol + H+ + Glycerol-3-phosphate | cytosol | 3.1.4.46 | MBF1164010.1 | -
isopentadecanoyl-CDPdiacylglycerol:sn-glycerol-3-phosphate 3-phosphatidyltransferase | Glycerol-3-phosphate + CDP-1,2-diisopentadecanoylglycerol <=> Diisopentadecanoylphosphatidylglycerophosphate + CMP | cytosol | 2.7.8.5 | MBF1165979.1 | -
isopentadecanoyl-Phosphatidylglycerophosphate phosphohydrolase | H2O + Diisopentadecanoylphosphatidylglycerophosphate => Diisopentadecanoylphosphatidylglycerol + Phosphate + H+ | cytosol | 3.1.3.27 | MBF1164830.1 | -
anteisopentadecanoyl-CDPdiacylglycerol:sn-glycerol-3-phosphate 3-phosphatidyltransferase | Glycerol-3-phosphate + CDP-1,2-dianteisopentadecanoylglycerol <=> Dianteisopentadecanoylphosphatidylglycerophosphate + CMP | cytosol | 2.7.8.5 | MBF1165979.1 | -
anteisopentadecanoyl-Phosphatidylglycerophosphate phosphohydrolase | H2O + Dianteisopentadecanoylphosphatidylglycerophosphate => Dianteisopentadecanoylphosphatidylglycerol + Phosphate + H+ | cytosol | 3.1.3.27 | MBF1164830.1 | -
Phosphatidylglycerol synthase (n-C16:0) | CDP-1,2-dihexadecanoylglycerol + Glycerol-3-phosphate <=> Phosphatidylglycerophosphate dihexadecanoyl + CMP | cytosol | 2.7.8.5 | MBF1165979.1 | -
phosphatidylglycerol phosphate phosphatase (n-C16:0) | H2O + Phosphatidylglycerophosphate dihexadecanoyl => Phosphate + H+ + Phosphatidylglycerol dihexadecanoyl | cytosol | 3.1.3.27 | MBF1164830.1 | -
Phosphatidylglycerol synthase (n-C18:1) | CDP-1,2-dioctadec-11-enoylglycerol + Glycerol-3-phosphate <=> Phosphatidylglycerophosphate dioctadec-11-enoyl + CMP | cytosol | 2.7.8.5 | MBF1165979.1 | -
phosphatidylglycerol phosphate phosphatase (n-C18:1) | H2O + Phosphatidylglycerophosphate dioctadec-11-enoyl => Phosphate + H+ + Phosphatidylglycerol dioctadec-11-enoyl | cytosol | 3.1.3.27 | MBF1164830.1 | -
isohexadecanoyl-CDPdiacylglycerol:sn-glycerol-3-phosphate 3-phosphatidyltransferase | Glycerol-3-phosphate + CDP-1,2-diisohexadecanoylglycerol <=> CMP + Diisohexadecanoylphosphatidylglycerophosphate | cytosol | 2.7.8.5 | MBF1165979.1 | -
isohexadecanoyl-Phosphatidylglycerophosphate phosphohydrolase | Diisohexadecanoylphosphatidylglycerophosphate + H2O => Diisohexadecanoylphosphatidylglycerol + Phosphate + H+ | cytosol | 3.1.3.27 | MBF1164830.1 | -
Phosphatidylglycerol synthase (n-C18:0) | Glycerol-3-phosphate + CDP-1,2-dioctadecanoylglycerol <=> CMP + Phosphatidylglycerophosphate dioctadecanoyl | cytosol | 2.7.8.5 | MBF1165979.1 | -
phosphatidylglycerol phosphate phosphatase (n-C18:0) | Phosphatidylglycerophosphate dioctadecanoyl + H2O => Phosphate + H+ + Phosphatidylglycerol dioctadecanoyl | cytosol | 3.1.3.27 | MBF1164830.1 | -
stearoyl-cardiolipin synthase | 2 Phosphatidylglycerol dioctadecanoyl => Glycerol + Stearoylcardiolipin (B. subtilis) | cytosol | - | - | -
Glycerophosphodiester phosphodiesterase (Glycerophosphoserine) | Glycerophosphoserine + H2O <=> L-Serine + H+ + Glycerol-3-phosphate | cytosol | 3.1.4.46 | MBF1164010.1 | -
isohexadecanoyl-CDPdiacylglycerol-serine O-phosphatidyltransferase | CDP-1,2-diisohexadecanoylglycerol + L-Serine => CMP + Diisohexadecanoylphosphatidylserine + 2 H+ | cytosol | 2.7.8.8 | MBF1166102.1 or MBF1165457.1 | -
isohexadecanoyl-phosphatidylserine decarboxylase | 2 H+ + Diisohexadecanoylphosphatidylserine => Diisohexadecanoylphosphatidylethanolamine + CO2 | cytosol | 4.1.1.65 | MBF1165487.1 | -
isotetradecanoyl-CDPdiacylglycerol-serine O-phosphatidyltransferase | CDP-1,2-diisotetradecanoylglycerol + L-Serine => Diisotetradecanoylphosphatidylserine + CMP + 2 H+ | cytosol | 2.7.8.8 | MBF1166102.1 or MBF1165457.1 | -
isotetradecanoyl-phosphatidylserine decarboxylase | 2 H+ + Diisotetradecanoylphosphatidylserine => Diisotetradecanoylphosphatidylethanolamine + CO2 | cytosol | 4.1.1.65 | MBF1165487.1 | -
Phosphatidylserine syntase (n-C16:1) | CDP-1,2-dihexadec-9-enoylglycerol + L-Serine => phosphatidylserine dihexadec-9-enoyl + CMP + 2 H+ | cytosol | 2.7.8.8 | MBF1166102.1 or MBF1165457.1 | -
Phosphatidylserine decarboxylase (n-C16:1) | 2 H+ + phosphatidylserine dihexadec-9-enoyl => phosphatidylethanolamine dihexadec-9enoyl + CO2 | cytosol | 4.1.1.65 | MBF1165487.1 | -
anteisopentadecanoyl-CDPdiacylglycerol-serine O-phosphatidyltransferase | CDP-1,2-dianteisopentadecanoylglycerol + L-Serine => Dianteisopentadecanoylphosphatidylserine + CMP + 2 H+ | cytosol | 2.7.8.8 | MBF1166102.1 or MBF1165457.1 | -
anteisopentadecanoyl-phosphatidylserine decarboxylase | 2 H+ + Dianteisopentadecanoylphosphatidylserine => Dianteisopentadecanoylphosphatidylethanolamine + CO2 | cytosol | 4.1.1.65 | MBF1165487.1 | -
Phosphatidylserine syntase (n-C18:0) | L-Serine + CDP-1,2-dioctadecanoylglycerol => CMP + 2 H+ + phosphatidylserine dioctadecanoyl | cytosol | 2.7.8.8 | MBF1166102.1 or MBF1165457.1 | -
Phosphatidylserine decarboxylase (n-C18:0) | phosphatidylserine dioctadecanoyl + 2 H+ => CO2 + phosphatidylethanolamine dioctadecanoyl | cytosol | 4.1.1.65 | MBF1165487.1 | -
Phosphatidylserine syntase (n-C12:0) | L-Serine + CDP-1,2-didodecanoylglycerol => CMP + 2 H+ + phosphatidylserine didodecanoyl | cytosol | 2.7.8.8 | MBF1166102.1 or MBF1165457.1 | -
Phosphatidylserine decarboxylase (n-C12:0) | phosphatidylserine didodecanoyl + 2 H+ => phosphatidylethanolamine didodecanoyl + CO2 | cytosol | 4.1.1.65 | MBF1165487.1 | -
isopentadecanoyl-CDPdiacylglycerol-serine O-phosphatidyltransferase | L-Serine + CDP-1,2-diisopentadecanoylglycerol => CMP + 2 H+ + Diisopentadecanoylphosphatidylserine | cytosol | 2.7.8.8 | MBF1166102.1 or MBF1165457.1 | -
isopentadecanoyl-phosphatidylserine decarboxylase | Diisopentadecanoylphosphatidylserine + 2 H+ => Diisopentadecanoylphosphatidylethanolamine + CO2 | cytosol | 4.1.1.65 | MBF1165487.1 | -
isoheptadecanoyl-CDPdiacylglycerol-serine O-phosphatidyltransferase | CDP-1,2-diisoheptadecanoylglycerol + L-Serine => Diisoheptadecanoylphosphatidylserine + CMP + 2 H+ | cytosol | 2.7.8.8 | MBF1166102.1 or MBF1165457.1 | -
isoheptadecanoyl-phosphatidylserine decarboxylase | 2 H+ + Diisoheptadecanoylphosphatidylserine => Diisoheptadecanoylphosphatidylethanolamine + CO2 | cytosol | 4.1.1.65 | MBF1165487.1 | -
Phosphatidylserine syntase (n-C18:1) | L-Serine + CDP-1,2-dioctadec-11-enoylglycerol => phosphatidylserine dioctadec-11-enoyl + CMP + 2 H+ | cytosol | 2.7.8.8 | MBF1166102.1 or MBF1165457.1 | -
Phosphatidylserine decarboxylase (n-C18:1) | 2 H+ + phosphatidylserine dioctadec-11-enoyl => CO2 + phosphatidylethanolamine dioctadec-11-enoyl | cytosol | 4.1.1.65 | MBF1165487.1 | -
Phosphatidylserine syntase (n-C16:0) | L-Serine + CDP-1,2-dihexadecanoylglycerol => CMP + 2 H+ + phosphatidylserine dihexadecanoyl | cytosol | 2.7.8.8 | MBF1166102.1 or MBF1165457.1 | -
Phosphatidylserine decarboxylase (n-C16:0) | phosphatidylserine dihexadecanoyl + 2 H+ => CO2 + phosphatidylethanolamine dihexadecanoyl | cytosol | 4.1.1.65 | MBF1165487.1 | -
isoheptadecanoyl-CDPdiacylglycerol:sn-glycerol-3-phosphate 3-phosphatidyltransferase | Glycerol-3-phosphate + CDP-1,2-diisoheptadecanoylglycerol <=> CMP + Diisoheptadecanoylphosphatidylglycerophosphate | cytosol | 2.7.8.5 | MBF1165979.1 | -
isoheptadecanoyl-Phosphatidylglycerophosphate phosphohydrolase | Diisoheptadecanoylphosphatidylglycerophosphate + H2O => Diisoheptadecanoylphosphatidylglycerol + Phosphate + H+ | cytosol | 3.1.3.27 | MBF1164830.1 | -
isotetradecanoyl-CDPdiacylglycerol:sn-glycerol-3-phosphate 3-phosphatidyltransferase | Glycerol-3-phosphate + CDP-1,2-diisotetradecanoylglycerol <=> CMP + Diisotetradecanoylphosphatidylglycerophosphate | cytosol | 2.7.8.5 | MBF1165979.1 | -
isotetradecanoyl-Phosphatidylglycerophosphate phosphohydrolase | Diisotetradecanoylphosphatidylglycerophosphate + H2O => Diisotetradecanoylphosphatidylglycerol + Phosphate + H+ | cytosol | 3.1.3.27 | MBF1164830.1 | -
Phosphatidylglycerol synthase (n-C12:0) | Glycerol-3-phosphate + CDP-1,2-didodecanoylglycerol <=> CMP + Phosphatidylglycerophosphate didodecanoyl | cytosol | 2.7.8.5 | MBF1165979.1 | -
phosphatidylglycerol phosphate phosphatase (n-C14:0) | Phosphatidylglycerophosphate didodecanoyl + H2O => Phosphatidylglycerol didodecanoyl + Phosphate + H+ | cytosol | 3.1.3.27 | MBF1164830.1 | -
Phosphatidylglycerol synthase (n-C16:1) | Glycerol-3-phosphate + CDP-1,2-dihexadec-9-enoylglycerol <=> CMP + Phosphatidylglycerophosphate dihexadec-9-enoyl | cytosol | 2.7.8.5 | MBF1165979.1 | -
phosphatidylglycerol phosphate phosphatase (n-C16:1) | Phosphatidylglycerophosphate dihexadec-9-enoyl + H2O => Phosphatidylglycerol dihexadec-9-enoyl + Phosphate + H+ | cytosol | 3.1.3.27 | MBF1164830.1 | -
12-methyl-trans-tetra-dec-2-enoyl-ACP:NAD+ oxidoreductase (A-specific) | 12-methyl-trans-tetra-dec-2-enoyl-ACP + NADH + H+ => 12-methyl-tetra-decanoyl-ACP + NAD | cytosol | 1.3.1.0 | MBF1166368.1 or MBF1165802.1 | -
ATP:L-selenomethione S-adenosyltransferase | Selenomethionine + H2O + ATP => Se-Adenosylselenomethionine + Phosphate + PPi + H+ | cytosol | 2.5.1.6 | MBF1164983.1 | -
NAD kinase (dTTP) | TTP + NAD => dTDP + NADP + H+ | cytosol | 2.7.1.23 | MBF1164014.1 | -
methionyl aminopeptidase | gly-pro-L + H2O => L-Proline + Glycine | cytosol | - | MBF1164231.1 or MBF1165178.1 or MBF1163928.1 | -
proline oxidase | L-Proline + Ubiquinone-8 => H+ + 1-Pyrroline-5-carboxylate + Ubiquinol-8 | cytosol | 1.5.1.2 | MBF1166428.1 or MBF1165217.1 | -
FACOAL150(anteiso) | fa4 + ATP + CoA => fa4coa + PPi + AMP | cytosol | 6.2.1.3 | MBF1165976.1 or MBF1163748.1 or MBF1166250.1 | -
isopentadecanoyl-Diacylglycerol kinase | 1,2-Diisopentadecanoyl-sn-glycerol + ATP <=> 1,2-diisopentadecanoyl-sn-glycerol 3-phosphate + ADP | cytosol | 2.7.1.107 | MBF1165663.1 or MBF1164521.1 | -
isopentadecanoyl-phosphatidate cytidylyltransferase | CTP + 1,2-diisopentadecanoyl-sn-glycerol 3-phosphate => PPi + H+ + CDP-1,2-diisopentadecanoylglycerol | cytosol | 2.7.7.41 | MBF1164238.1 | -
8-methyl-trans-dec-2-enoyl-ACP:NAD+ oxidoreductase (A-specific) | 8-methyl-trans-dec-2-enoyl-ACP + NADH + H+ => 8-methyl-decanoyl-ACP + NAD | cytosol | 1.3.1.0 | MBF1166368.1 or MBF1165802.1 | -
diacylglycerol kinase (n-C18:1) | 1,2-Diacyl-sn-glycerol dioctadec-11-enoyl + ATP <=> 1,2-dioctadec-11-enoyl-sn-glycerol 3-phosphate + ADP | cytosol | 2.7.1.107 | MBF1165663.1 or MBF1164521.1 | -
CDP-diacylglycerol synthetase (n-C18:1) | CTP + 1,2-dioctadec-11-enoyl-sn-glycerol 3-phosphate => PPi + H+ + CDP-1,2-dioctadec-11-enoylglycerol | cytosol | 2.7.7.41 | MBF1164238.1 | -
diacylglycerol kinase (n-C16:0) | 1,2-Diacyl-sn-glycerol dihexadecanoyl + ATP => 1,2-dihexadecanoyl-sn-glycerol 3-phosphate + ADP | cytosol | 2.7.1.107 | MBF1165663.1 or MBF1164521.1 | -
CDP-diacylglycerol synthetase (n-C16:0) | CTP + 1,2-dihexadecanoyl-sn-glycerol 3-phosphate => PPi + H+ + CDP-1,2-dihexadecanoylglycerol | cytosol | 2.7.7.41 | MBF1164238.1 | -
14-methyl-trans-pentadec-2-enoyl-ACP:NAD+ oxidoreductase (A-specific) | 14-methyl-trans-pentadec-2-enoyl-ACP + NADH + H+ => 14-methyl-pentadecanoyl-ACP + NAD | cytosol | 1.3.1.0 | MBF1166368.1 or MBF1165802.1 | -
13-methyl-trans-tetra-dec-2-enoyl-ACP:NAD+ oxidoreductase (A-specific) | 13-methyl-trans-tetra-dec-2-enoyl-ACP + NADH + H+ => 13-methyl-tetra-decanoyl-ACP + NAD | cytosol | 1.3.1.0 | MBF1166368.1 or MBF1165802.1 | -
Undecaprenyl-diphospho-N-acetylmuramoyl-(N-acetylglucosamine)- | Undecaprenyl-diphospho-N-acetylmuramoyl-(N-acetylglucosamine)-L-alanyl-D-glutamyl-L-lysyl-D-alanyl-D-alanine + ATP + NH3 => Undecaprenyl-diphospho-N-acetylmuramoyl-(N-acetylglucosamine)-L-alanyl-D-glutaminyl-L-lysyl-D-alanyl-D-alanine + ADP + Phosphate + H+ | cytosol | 6.3.1.2 | MBF1165554.1 or MBF1166032.1 | -
10-methyl-trans-undec-2-enoyl-ACP:NAD+ oxidoreductase (A-specific) | 10-methyl-trans-undec-2-enoyl-ACP + NADH + H+ => 10-methyl-undecanoyl-ACP + NAD | cytosol | 1.3.1.0 | MBF1166368.1 or MBF1165802.1 | -
6-methyl-trans-hept-2-enoyl-ACP:NAD+ oxidoreductase (A-specific) | 6-methyl-trans-hept-2-enoyl-ACP + NADH + H+ => 6-methyl-heptanoyl-ACP + NAD | cytosol | 1.3.1.0 | MBF1166368.1 or MBF1165802.1 | -
guanylate kinase (GMP:dATP) | dATP + H+ + GMP <=> dADP + GDP | cytosol | - | MBF1165097.1 | -
2-acyl-glycerophospho-glycerol acyltransferase (n-C16:1) | 2-Acyl-sn-glycero-3-phosphoglycerol hexadec-9-enoyl + ATP + hexadecenoate => PPi + AMP + H+ + Phosphatidylglycerol dihexadec-9-enoyl | cytosol | 2.3.1.40 | MBF1166164.1 or MBF1163539.1 | -